Pathway: Cationic antimicrobial peptide (CAMP) resistance - Methanosarcina barkeri 227
KEGG pathway mbar01503
Organism: Methanosarcina barkeri 227 (Prokaryotes > Archaea > Methanobacteriota > Methanosarcina)
Projected from a reference pathway through KEGG orthologs, so not all of it need apply to this organism.
Class: Human Diseases > Drug resistance: antimicrobial

Cationic antimicrobial peptides (CAMPs) play an important role in host defense against microbial infection and are key components of the innate immune response. These are found among all classes of life ranging from prokaryotes to humans. In addition to the natural peptides, thousands of synthetic variants have been produced. CAMPs weaken the integrity of the bacterial inner and outer membranes and subsequently kill bacterial cells. On the other hand, bacteria have developed a number of mechanisms against CAMPs. These resistance mechanisms include decreased affinity to CAMPs by substitution of anionic cell surface constituents with cationic molecules; biosynthesis and crosslinking of cell envelope components; external trapping mechanisms that bind or neutralize the CAMPs by direct secretion of proteins, or the release of CAMPs binding molecules from the host cell surface; membrane efflux pumps; and production of peptidases.

Genes:
MSBR2_0308: lysyl-tRNA synthetase [K14205; EC 2.3.2.3]
